Fatty acid oxidation in Escherichia coli DEC8C
Subsystem of AGORA2 Escherichia coli DEC8C, a genome-scale metabolic model of Escherichia coli DEC8C, version 2.01. It holds 21 reactions and 22 genes.

1. acetyl-CoA C-acyltransferase (butanoyl-CoA) (r), EC 2.3.1.16
   Acetyl-CoA + Butanoyl-CoA <=> 3-Oxohexanoyl-CoA + CoA  (cytosol)
   Genes: (ECDEC8C_RS18130 or WP_000531954.1 or WP_000438727.1 or ECDEC8C_RS27190) or (ECDEC8C_RS27190 or ECDEC8C_RS21305 or WP_000656022.1 or WP_001206179.1 or ECDEC8C_RS18130)
   MetaNetX MNXR343

2. acetyl-CoA C-acyltransferase (hexanoyl-CoA) (r), EC 2.3.1.16
   Acetyl-CoA + Hexanoyl-CoA (n-C6:0CoA) <=> 3-Oxooctanoyl-CoA + CoA  (cytosol)
   Genes: ECDEC8C_RS18130 or WP_000531954.1 or WP_000438727.1 or ECDEC8C_RS27190
   MetaNetX MNXR344

3. acetyl-CoA C-acyltransferase (octanoyl-CoA) (r), EC 2.3.1.16
   Acetyl-CoA + Octanoyl-CoA (n-C8:0CoA) <=> 3-Oxodecanoyl-CoA + CoA  (cytosol)
   Genes: ECDEC8C_RS27190 or WP_000438727.1 or WP_000531954.1 or ECDEC8C_RS18130
   MetaNetX MNXR345

4. acetyl-CoA C-acyltransferase (decanoyl-CoA) (r), EC 2.3.1.16
   Acetyl-CoA + Decanoyl-CoA (n-C10:0CoA) <=> 3-Oxododecanoyl-CoA + CoA  (cytosol)
   Genes: WP_000438727.1 or ECDEC8C_RS27190 or WP_000531954.1 or ECDEC8C_RS18130
   MetaNetX MNXR346

5. acetyl-CoA C-acyltransferase (dodecanoyl-CoA) (r), EC 2.3.1.16
   Acetyl-CoA + Dodecanoyl-CoA (n-C12:0CoA) <=> 3-Oxotetradecanoyl-CoA + CoA  (cytosol)
   Genes: WP_000531954.1 or ECDEC8C_RS18130 or WP_000438727.1 or ECDEC8C_RS27190
   MetaNetX MNXR347

6. acetyl-CoA C-acyltransferase (tetradecanoyl-CoA) (r), EC 2.3.1.16
   Acetyl-CoA + Tetradecanoyl-CoA (n-C14:0CoA) <=> 3-oxopalmitoyl-CoA(4-) + CoA  (cytosol)
   Genes: ECDEC8C_RS27190 or WP_000438727.1 or WP_000531954.1 or ECDEC8C_RS18130
   MetaNetX MNXR348

7. O-Acylcarnitine acylhydrolase
   H2O + O-Acylcarnitine <=> R total + L-Carnitine + H+  (cytosol)
   Genes: WP_000815449.1 or ECDEC8C_RS04945

8. crotonobetainyl-CoA: carnitine CoA transferase, EC 2.8.3.21
   L-Carnitine + crotonobetainyl-CoA <=> L-Carnitinyl-CoA + crotonobetaine  (cytosol)
   Genes: ECDEC8C_RS00860
   MetaNetX MNXR94174

9. Butyrobetainyl-CoA conversion to crotonobetainyl-CoA
   gamma-butyrobetainyl-CoA + NAD+ <=> crotonobetainyl-CoA + H+ + NADH  (cytosol)

10. Acylcoa Hydrolase, Cis, Cis-11, 14-Eicosadienoyl Coenzyme A
   cis,cis-11,14-eicosadienoyl-CoA + H2O => CoA + Cis,Cis-11,14-Eicosadienoic Acid + H+  (cytosol)
   Genes: ECDEC8C_RS02700 or ECDEC8C_RS16950

11. (13Z,16Z)-Docosadi-13,16-enoyl-CoA hydrolase
   (13Z,16Z)-Docosadi-13,16-enoyl-CoA + H2O <=> CoA + 13,16-Docosadienoic acid + 2 H+  (cytosol)
   Genes: ECDEC8C_RS02700 or ECDEC8C_RS16950

12. fatty-acyl-ACP hydrolase, EC 3.1.2.21
   H2O + Octanoyl-ACP (n-C8:0ACP) => acyl carrier protein + H+ + octanoate (n-C8:0)  (cytosol)
   Genes: ECDEC8C_RS16950 or ECDEC8C_RS02700
   MetaNetX MNXR82687

13. Acetyl Coenzyme A Acp Transacylase, EC 2.3.1.38
   acyl carrier protein + Acetyl-CoA <=> Acetyl-ACP + CoA  (cytosol)
   Genes: ECDEC8C_RS08705 and ECDEC8C_RS08725
   MetaNetX MNXR35617

14. fatty-acyl-ACP hydrolase
   Decanoyl-ACP (n-C10:0ACP) + H2O <=> acyl carrier protein + caprate + H+  (cytosol)
   Genes: ECDEC8C_RS16950 or ECDEC8C_RS02700

15. Malonyl Coenzyme A-Acp Transacylase, EC 2.3.1.85
   acyl carrier protein + Malonyl-CoA <=> CoA + Malonyl-[acyl-carrier protein]  (cytosol)
   Genes: ECDEC8C_RS08710 or WP_000191355.1
   MetaNetX MNXR35619

16. (3S)-3-Hydroxyacyl-CoA:NAD+ oxidoreductase
   (S)-3-Hydroxyacyl-CoA + NAD+ <=> 3-Oxoacyl-CoA + H+ + NADH  (cytosol)
   Genes: ECDEC8C_RS27195 or ECDEC8C_RS18125

17. Palmitoyl Coenzyme A Hydrolase, EC 3.1.2.2
   clupanodonyl CoA + H2O => clupanodonic acid + CoA + H+  (cytosol)
   Genes: ECDEC8C_RS02700 or ECDEC8C_RS16950

18. Palmitoyl Coenzyme A Hydrolase, EC 3.1.2.2
   11Z,14Z,17Z-Eicosatrienoyl Coenzyme A + H2O => 11,14,17-Eicosatrienoic acid + CoA + H+  (cytosol)
   Genes: ECDEC8C_RS02700 or ECDEC8C_RS16950

19. Palmitoyl Coenzyme A Hydrolase, EC 3.1.2.2
   adrenyl coenzyme A + H2O => adrenic acid + CoA + H+  (cytosol)
   Genes: ECDEC8C_RS16950 or ECDEC8C_RS02700

20. Palmitoyl-CoA:retinol O-acyltransferase
   O2 + Palmitoyl-CoA (n-C16:0CoA) + All-trans-Retinol => Retinyl Palmitate + CoA + H2O  (cytosol)
   Genes: WP_000086722.1 or ECDEC8C_RS17910

21. (5-Glutamyl)-Peptide:Amino-Acid 5-Glutamyltransferase Arachidonic Acid Metabolism, EC 3.4.19.14
   H2O + leukotriene C4(2-) <=> L-glutamate + Leukotriene D4  (cytosol)
   Genes: WP_000513775.1 or WP_000568425.1
   MetaNetX MNXR100134

Genes: ECDEC8C_RS18130, WP_000531954.1, WP_000438727.1, ECDEC8C_RS27190, ECDEC8C_RS21305, WP_000656022.1, WP_001206179.1, WP_000815449.1, ECDEC8C_RS04945, ECDEC8C_RS08705, ECDEC8C_RS08725, ECDEC8C_RS02700, ECDEC8C_RS16950, ECDEC8C_RS00860, ECDEC8C_RS27195, ECDEC8C_RS18125, ECDEC8C_RS08710, WP_000191355.1, WP_000086722.1, ECDEC8C_RS17910, WP_000513775.1, WP_000568425.1